# Methane metabolism - Acidovorax sp. 1608163
KEGG pathway acio00680
Organism: Acidovorax sp. 1608163 (Prokaryotes > Bacteria > Betaproteobacteria > Acidovorax)
Derived from the reference map by orthology, which does not show that the pathway is active here.
Class: Metabolism > Energy metabolism

Methane is metabolized principally by methanotrophs and methanogens in the global carbon cycle. Methanotrophs consume methane as the only source of carbon, while methanogens produce methane as a metabolic byproduct. Methylotrophs, which are microorganisms that can obtain energy for growth by oxidizing one-carbon compounds, such as methanol and methane, are situated between methanotrophs and methanogens. Methanogens can obtain energy for growth by converting a limited number of substrates to methane under anaerobic conditions. Three types of methanogenic pathways are known: CO2 to methane, methanol to methane, and acetate to methane. Methanogens use 2-mercaptoethanesulfonate (CoM; coenzyme M) as the terminal methyl carrier in methanogenesis and have four enzymes for CoM biosynthesis. Coenzyme B-Coenzyme M heterodisulfide reductase (Hdr), requiring for the final reaction steps of methanogenic pathway, is divided into two types: cytoplasmic HdrABC in most methanogens and membrane-bound HdrED in Methanosarcina species. In methanotrophs and methyltrophs methane is oxidized to form formaldehyde, which is at the diverging point for further oxidation to CO2 for energy source and assimilation for biosynthesis. There are three pathways that convert formaldehyde to C2 or C3 compounds: serine pathway, ribulose monophosphate pathway, and xylulose monophosphate pathway. The first two pathways are found in prokaryotes and the third is found in yeast. As a special case of methylotrophs, various amines can be used as carbon sources in trimethylamine metabolism.

Serine biosynthesis, glycerate-3P => serine (module M00020, complete in this genome):
(1) 3-Phospho-D-glycerate => 3-Phosphonooxypyruvate. 3-Phospho-D-glycerate + NAD+ <=> 3-Phosphonooxypyruvate + NADH + H+ (R01513, EC 1.1.1.95). Catalysed by D-3-phosphoglycerate dehydrogenase / 2-oxoglutarate reductase: EAG14_03530, EAG14_12905, EAG14_17145, EAG14_09430.
(2) 3-Phosphonooxypyruvate => O-Phospho-L-serine. O-Phospho-L-serine + 2-Oxoglutarate <=> 3-Phosphonooxypyruvate + L-Glutamate (R04173, EC 2.6.1.52). Catalysed by phosphoserine aminotransferase: serC (EAG14_08180).
(3) O-Phospho-L-serine => L-Serine. O-Phospho-L-serine + H2O <=> L-Serine + Orthophosphate (R00582, EC 3.1.3.3). Catalysed by phosphoserine phosphatase: serB (EAG14_08460).

Formaldehyde assimilation, xylulose monophosphate pathway (module M00344, partly present):
(1) Formaldehyde => Glycerone. Reaction R01440. No gene is listed for this step.
(2) Glycerone => Glycerone phosphate. Reaction R01011. No gene is listed for this step.
(3) Glycerone phosphate <=> D-Fructose 1,6-bisphosphate. D-Fructose 1,6-bisphosphate <=> Glycerone phosphate + D-Glyceraldehyde 3-phosphate (R01068, EC 4.1.2.13). Catalysed by fructose-bisphosphate aldolase, class II: EAG14_01340.
(4) D-Fructose 1,6-bisphosphate => D-Fructose 6-phosphate. D-Fructose 1,6-bisphosphate + H2O <=> D-Fructose 6-phosphate + Orthophosphate (R00762, EC 3.1.3.11). Catalysed by fructose-1,6-bisphosphatase I: EAG14_07240.

Further reactions:
- Glycine => L-Serine. 5,10-Methylenetetrahydrofolate + Glycine + H2O <=> Tetrahydrofolate + L-Serine (R00945, EC 2.1.2.1). Catalysed by glycine hydroxymethyltransferase: EAG14_06025.
- 2-Phospho-D-glycerate <=> Phosphoenolpyruvate. 2-Phospho-D-glycerate <=> Phosphoenolpyruvate + H2O (R00658, EC 4.2.1.11). Catalysed by enolase 1/2/3: EAG14_05225.
- Phosphoenolpyruvate => Oxaloacetate. Orthophosphate + Oxaloacetate <=> H2O + Phosphoenolpyruvate + CO2 (R00345, EC 4.1.1.31). Catalysed by phosphoenolpyruvate carboxylase: EAG14_13320.
- Oxaloacetate => (S)-Malate. (S)-Malate + NAD+ <=> Oxaloacetate + NADH + H+ (R00342, EC 1.1.1.37). Catalysed by malate dehydrogenase: EAG14_12270.
- Acetate <=> Acetyl-CoA. ATP + Acetate + CoA <=> AMP + Diphosphate + Acetyl-CoA (R00235, EC 6.2.1.1). Catalysed by acetyl-CoA synthetase: acs (EAG14_07815).
- (2R)-3-Sulfolactate => 3-Sulfopyruvate. (2R)-3-Sulfolactate + NAD+ <=> 3-Sulfopyruvate + NADH + H+ (R07136, EC 1.1.1.37). Catalysed by malate dehydrogenase: EAG14_12270.
- D-Fructose 6-phosphate => D-Fructose 1,6-bisphosphate. ATP + D-Fructose 6-phosphate <=> ADP + D-Fructose 1,6-bisphosphate (R00756, EC 2.7.1.11). Catalysed by 6-phosphofructokinase 2: EAG14_01975.
- L-Serine => 5,10-Methylenetetrahydromethanopterin. L-Serine + 5,6,7,8-Tetrahydromethanopterin <=> 5,10-Methylenetetrahydromethanopterin + Glycine + H2O (R09099, EC 2.1.2.1). Catalysed by glycine hydroxymethyltransferase: EAG14_06025.
- 2-Phospho-D-glycerate <=> 3-Phospho-D-glycerate (R01518, EC 5.4.2.11). Catalysed by 2,3-bisphosphoglycerate-dependent phosphoglycerate mutase: EAG14_15950; 2,3-bisphosphoglycerate-dependent phosphoglycerate mutase: EAG14_15635, EAG14_19075.
- Formate => CO2. Formate + NAD+ <=> H+ + CO2 + NADH (R00519, EC 1.17.1.9). Catalysed by formate dehydrogenase major subunit: EAG14_14550; formate dehydrogenase iron-sulfur subunit: EAG14_14545; formate dehydrogenase subunit gamma: EAG14_14535.
- Pyruvate => Phosphoenolpyruvate. ATP + Pyruvate + H2O <=> AMP + Phosphoenolpyruvate + Orthophosphate (R00199, EC 2.7.9.2). Catalysed by pyruvate, water dikinase: EAG14_05525.

Compounds on the reference map, across all species:
CO2; Pyruvate; Acetyl-CoA; Acetate; Oxaloacetate; Glycine; Glyoxylate; Formate; L-Serine; Formaldehyde; Phosphoenolpyruvate; L-Tyrosine; D-Fructose 6-phosphate; Tetrahydrofolate; Glycerone phosphate; D-Glyceraldehyde 3-phosphate; Methanol; 5,10-Methylenetetrahydrofolate; (S)-Malate; Hydroxypyruvate; Glycerone; 3-Phospho-D-glycerate; D-Ribulose 5-phosphate; Methylamine; Acetyl phosphate; D-Xylulose 5-phosphate; CO; D-Glycerate; 2-Oxoadipate; D-Fructose 1,6-bisphosphate; Tyramine; Dimethylamine; Trimethylamine; Sulfoacetaldehyde; 2-Phospho-D-glycerate; Methanofuran; Coenzyme F420; Formylmethanofuran; O-Phospho-L-serine; S-Formylglutathione; N-Methyl-L-glutamate; Reduced coenzyme F420; Trimethylamine N-oxide; 5,6,7,8-Tetrahydromethanopterin; 5-Formyl-5,6,7,8-tetrahydromethanopterin; Methane; 3-Phosphonooxypyruvate; Coenzyme M; 2-(Methylthio)ethanesulfonate; 5,10-Methenyltetrahydromethanopterin; L-Malyl-CoA; 5,10-Methylenetetrahydromethanopterin; 5-Methyl-5,6,7,8-tetrahydromethanopterin; Coenzyme B; 5-Amino-6-(1-D-ribitylamino)uracil; Coenzyme M 7-mercaptoheptanoylthreonine-phosphate heterodisulfide; 3-Sulfopyruvate; D-arabino-Hex-3-ulose 6-phosphate; (2R)-O-Phospho-3-sulfolactate; (2R)-3-Sulfolactate; S-(Hydroxymethyl)glutathione; (R)-(Homo)2-citrate; 2-Oxopimelate; 2-Oxosuberate; 7-Oxoheptanoic acid; 7-Mercaptoheptanoic acid; 7-Mercaptoheptanoylthreonine; (-)-threo-Iso(homo)2-citrate; (R)-(Homo)3-citrate; (-)-threo-Iso(homo)3-citrate; 5-Methyl-H4SPT; Tetrahydrosarcinapterin; Coenzyme F420-3; Coenzyme F420-1; Coenzyme F420-0; 7,8-Didemethyl-8-hydroxy-5-deazariboflavin; (2S)-Lactyl-2-diphospho-5'-guanosine; (2S)-2-Phospholactate; cis-(Homo)2-aconitate; cis-(Homo)3-aconitate; gamma-Glutamyltyramine; (5-Formylfuran-3-yl)methyl phosphate; [5-(Aminomethyl)furan-3-yl]methyl phosphate; [5-(Aminomethyl)furan-3-yl]methyl diphosphate; (4-{4-[2-(gamma-L-Glutamylamino)ethyl]phenoxymethyl}furan-2-yl)methanamine; 5-Amino-5-(4-hydroxybenzyl)-6-(D-ribitylimino)-5,6-dihydrouracil; Dehydro coenzyme F420-0; Enolpyruvoyl-2-diphospho-5'-guanosine

Modules complete in this genome:
- Serine biosynthesis, glycerate-3P => serine (M00020)

Related pathways:
- Glycolysis / Gluconeogenesis; Pentose phosphate pathway; Glycine, serine and threonine metabolism; Lysine biosynthesis; Glyoxylate and dicarboxylate metabolism; Other carbon fixation pathways; Riboflavin metabolism; Folate biosynthesis; Nitrogen metabolism; Sulfur metabolism
